Phenylalanine metabolism in an organism or community that the file does not name
Subsystem of Mergem of iABA974 (mergem v1.1.0) (AzizBenA/iABA974_SoF1_GEM), a genome-scale metabolic model of an organism or community that the file does not name. It holds 4 reactions and 2 genes.
The model file names no subsystems; reactions are grouped by the subsystem or pathway that their identifiers have in BiGG, VMH, KEGG or MetaCyc, so a group may be only a fragment of its pathway.

reaction | equation | compartment | EC | gene rule | PMID
Phenethylamine oxidase | H2O + O2 + Phenethylamine => Hydrogen peroxide + Ammonium + Phenylacetaldehyde | cytosol | 1.4.3.21, 1.4.3.22, 1.4.3.4, 1.4.3.6 | - | -
L-phenylalanine oxidoreductase (decarboxylating) | O2 + L-Phenylalanine => CO2 + H2O + 2 Phenylacetamide | cytosol | 1.11.1.21, 1.11.1.7, 1.13.12.9, 1.13.12.3 | - | -
D Amino acid dehydrogenase  phe D | FAD + H2O + D-phenylalanine => FADH2 + Ammonium + Phenylpyruvate | cytosol | - | AAFOLC_10305 | -
Phenylpyruvate:oxygen oxidoreductase (hydroxylating,decarboxylating) | O2 + Phenylpyruvate => 2-Hydroxyphenylacetate + CO2 | cytosol | 1.13.11.27 | AAFOLC_01800 | -